One subsystem of ER (cumbof/muODE), a genome-scale metabolic model of an organism or community that the file does not name: 3 reactions and 1 gene.

- H+ + NADPH + trdox -> NADP + trdrd in the cytosol. NADPH:oxidized-thioredoxin oxidoreductase (EC 1.8.1.9), encoded by CP001107_1_765.
- NADPH + S-Glutathionyl-L-cysteine -> NADP + L-Cysteine + GSH in the cytosol. L-cysteine,glutathione:NADP+ oxidoreductase (disulfide-forming) (EC 1.8.1.9), encoded by CP001107_1_765.
- 2 H+ + 2 NADPH + Methylselenic acid -> 2 H2O + 2 NADP + Methaneselenol in the cytosol. methaneselenol:NADP+ oxidoreductase (EC 1.8.1.9), encoded by CP001107_1_765.

Subsystem: thioredoxin pathway